MEintmetabat1363Balanced (celawson87/reverseEcology): Teichoic and lipoteichoic acids biosynthesis|Methicillin resistance in Staphylococci|Teichuronic acid biosynthesis
Organism: an organism or community that the file does not name
10 reactions and 2 genes.

1. myristoyl-lipoteichoic acid synthesis (n=24), linked, N-acetylglucosamine substituted, EC 2.7.8.-
   Myristoyllipoteichoic acid (n=24), linked, unsubstituted + 24 UDP-N-acetylglucosamine ⇌ 24 UDP + Myristoyllipoteichoic acid (n=24), linked, N-acetyl-D-glucosamine  (cytoplasm)
   Genes: kb|g.236098.CDS.140 or kb|g.236098.CDS.915

2. anteisoheptadecanoyl-lipoteichoic acid synthesis (n=24), linked, N-acetylglucosamine substituted, EC 2.7.8.-
   24 UDP-N-acetylglucosamine + Anteisoheptadecanoyllipoteichoic acid (n=24), linked, unsubstituted ⇌ 24 UDP + Anteisoheptadecanoyllipoteichoic acid (n=24), linked, N-acetyl-D-glucosamine  (cytoplasm)
   Genes: kb|g.236098.CDS.140 or kb|g.236098.CDS.915

3. isohexadecanoyl-lipoteichoic acid synthesis (n=24), linked, N-acetylglucosamine substituted, EC 2.7.8.-
   24 UDP-N-acetylglucosamine + Isohexadecanoyllipoteichoic acid (n=24), linked, unsubstituted ⇌ 24 UDP + Isohexadecanoyllipoteichoic acid (n=24), linked, N-acetyl-D-glucosamine  (cytoplasm)
   Genes: kb|g.236098.CDS.140 or kb|g.236098.CDS.915

4. stearoyl-lipoteichoic acid synthesis (n=24), linked, N-acetylglucosamine substituted, EC 2.7.8.-
   24 UDP-N-acetylglucosamine + Stearoyllipoteichoic acid (n=24), linked, unsubstituted ⇌ 24 UDP + Stearoyllipoteichoic acid (n=24), linked, N-acetyl-D-glucosamine  (cytoplasm)
   Genes: kb|g.236098.CDS.140 or kb|g.236098.CDS.915

5. palmitoyl-lipoteichoic acid synthesis (n=24), linked, N-acetylglucosamine substituted, EC 2.7.8.-
   24 UDP-N-acetylglucosamine + Palmitoyllipoteichoic acid (n=24), linked, unsubstituted ⇌ 24 UDP + Palmitoyllipoteichoic acid (n=24), linked, N-acetyl-D-glucosamine  (cytoplasm)
   Genes: kb|g.236098.CDS.140 or kb|g.236098.CDS.915

6. isotetradecanoyl-lipoteichoic acid synthesis (n=24), linked, N-acetylglucosamine substituted, EC 2.7.8.-
   24 UDP-N-acetylglucosamine + Isotetradecanoyllipoteichoic acid (n=24), linked, unsubstituted ⇌ 24 UDP + Isotetradecanoyllipoteichoic acid (n=24), linked, N-acetyl-D-glucosamine  (cytoplasm)
   Genes: kb|g.236098.CDS.140 or kb|g.236098.CDS.915

7. isoheptadecanoyl-lipoteichoic acid synthesis (n=24), linked, N-acetylglucosamine substituted, EC 2.7.8.-
   24 UDP-N-acetylglucosamine + Isoheptadecanoyllipoteichoic acid (n=24), linked, unsubstituted ⇌ 24 UDP + Isoheptadecanoyllipoteichoic acid (n=24), linked, N-acetyl-D-glucosamine  (cytoplasm)
   Genes: kb|g.236098.CDS.140 or kb|g.236098.CDS.915

8. anteisopentadecanoyl-lipoteichoic acid synthesis (n=24), linked, N-acetylglucosamine substituted, EC 2.7.8.-
   24 UDP-N-acetylglucosamine + Anteisopentadecanoyllipoteichoic acid (n=24), linked, unsubstituted ⇌ 24 UDP + Anteisopentadecanoyllipoteichoic acid (n=24), linked, N-acetyl-D-glucosamine  (cytoplasm)
   Genes: kb|g.236098.CDS.140 or kb|g.236098.CDS.915

9. UDP-N-acetylglucosamine:undecaprenylphosphate N-acetylglucosamine -1-phosphate transferase, EC 2.7.8.33
   UDP-N-acetylglucosamine + Undecaprenylphosphate ⇌ UMP + Undecaprenyl diphospho N-acetyl-glucosamine  (cytoplasm)
   Genes: kb|g.236098.CDS.140 or kb|g.236098.CDS.915

10. isopentadecanoyl-lipoteichoic acid synthesis (n=24), linked, N-acetylglucosamine substituted, EC 2.7.8.-
   24 UDP-N-acetylglucosamine + Isopentadecanoyllipoteichoic acid (n=24), linked, unsubstituted ⇌ 24 UDP + Isopentadecanoyllipoteichoic acid (n=24), linked, N-acetyl-D-glucosamine  (cytoplasm)
   Genes: kb|g.236098.CDS.140 or kb|g.236098.CDS.915

Genes: kb|g.236098.CDS.140, kb|g.236098.CDS.915